One subsystem of Path2Models BMID000000140461, a genome-scale metabolic model of Kangiella koreensis (strain DSM 16069 / KCTC 12182 / SW-125): 13 reactions and 18 genes.
The model assigns no subsystems; reactions are grouped by the KEGG pathway of their KEGG reaction, so a group may be only a fragment of its pathway. Arrows are two-way because the pipeline did not curate directions.

reaction | equation | compartment | EC | gene rule | PMID
D-fructose-1,6-bisphosphate D-glyceraldehyde-3-phosphate-lyase (glycerone-phosphate-forming) | D-fructofuranose 1,6-bisphosphate(4-) ⇌ D-glyceraldehyde 3-phosphate + glycerone phosphate | intracellular | 4.1.2.13 | Kkor_2480 or MetaCyc_GHCO_2531_MONOMER | -
Sedoheptulose-7-phosphate:D-glyceraldehyde-3-phosphate glycolaldehyde transferase | sedoheptulose 7-phosphate(2-) + D-glyceraldehyde 3-phosphate ⇌ D-xylulose 5-phosphate(2-) + D-ribose 5-phosphate | intracellular | 2.2.1.1 | Kkor_2483 or MetaCyc_GHCO_2534_MONOMER | -
ATP:D-ribose-5-phosphate diphosphotransferase | H(+) + AMP + 5-phosphoribosyl diphosphate ⇌ ATP + D-ribose 5-phosphate | intracellular | 2.7.6.1 | Kkor_0626 or Kkor_1311 or Kkor_1365 or MetaCyc_GHCO_639_MONOMER or MetaCyc_GHCO_1338_MONOMER or MetaCyc_GHCO_1392_MONOMER | -
D-ribose-5-phosphate aldose-ketose-isomerase | D-ribulose 5-phosphate(2-) ⇌ D-ribose 5-phosphate | intracellular | 5.3.1.20, 5.3.1.6 | Kkor_2473 or MetaCyc_GHCO_2524_MONOMER | -
D-Ribose 1,5-phosphomutase | alpha-D-ribose 1-phosphate(2-) ⇌ D-ribose 5-phosphate | intracellular | 5.4.2.2, 5.4.2.7 | Kkor_2220 | -
D-Ribulose-5-phosphate 3-epimerase | D-xylulose 5-phosphate(2-) ⇌ D-ribulose 5-phosphate(2-) | intracellular | 5.1.3.1 | Kkor_0151 or MetaCyc_GHCO_151_MONOMER | -
D-Fructose 6-phosphate:D-glyceraldehyde-3-phosphate glycolaldehyde transferase | D-xylulose 5-phosphate(2-) + D-erythrose 4-phosphate(2-) ⇌ D-glyceraldehyde 3-phosphate + beta-D-fructofuranose 6-phosphate(2-) | intracellular | 2.2.1.1 | Kkor_2483 or MetaCyc_GHCO_2534_MONOMER | -
D-Xylulose 5-phosphate D-glyceraldehyde-3-phosphate-lyase (adding phosphate; acetyl-phosphate-forming) | H2O + acetyl phosphate(2-) + D-glyceraldehyde 3-phosphate ⇌ D-xylulose 5-phosphate(2-) + phosphate | intracellular | 4.1.2.22, 4.1.2.9 | MetaCyc_GHCO_1343_MONOMER | -
sedoheptulose-7-phosphate:D-glyceraldehyde-3-phosphate glyceronetransferase | D-erythrose 4-phosphate(2-) + beta-D-fructofuranose 6-phosphate(2-) ⇌ sedoheptulose 7-phosphate(2-) + D-glyceraldehyde 3-phosphate | intracellular | 2.2.1.2 | - | -
ATP:D-fructose-6-phosphate 1-phosphotransferase | H(+) + D-fructofuranose 1,6-bisphosphate(4-) + ADP ⇌ ATP + beta-D-fructofuranose 6-phosphate(2-) | intracellular | 2.7.1.11 | Kkor_0601 or MetaCyc_GHCO_613_MONOMER | -
D-Fructose-1,6-bisphosphate 1-phosphohydrolase | H2O + D-fructofuranose 1,6-bisphosphate(4-) ⇌ beta-D-fructofuranose 6-phosphate(2-) + phosphate | intracellular | 3.1.3.11 | Kkor_0601 | -
ADP:D-fructose-6-phosphate 1-phosphotransferase | H(+) + AMP + D-fructofuranose 1,6-bisphosphate(4-) ⇌ ADP + beta-D-fructofuranose 6-phosphate(2-) | intracellular | 2.7.1.146 | Kkor_0601 | -
alpha-D-Glucose 6-phosphate ketol-isomerase | alpha-D-glucose 6-phosphate(2-) ⇌ beta-D-glucose 6-phosphate(2-) | intracellular | 5.1.3.15, 5.3.1.9 | - | -

Subsystem: Pentose phosphate pathway